Sco4: Galactose Metabolism
Organism: Streptomyces coelicolor A3(2)
2 reactions and 2 genes.

1. L-galactose dehydrogenase (RXN-15924)
   NADP+ + L-Galactose -> NADPH + H+ + L-galactono-1,5-lactone  (cytoplasm)
   Genes: SCO7162
   Evidence: PMID 24963813

2. 2-dehydro-3-deoxygalactonokinase (DEHYDDEOXGALACTKIN-RXN), EC 2.7.1.178, 2.7.1.58
   ATP + 2-Dehydro-3-deoxy-D-galactonate -> H+ + ADP + 2-dehydro-3-deoxy-D-galactonate 6-phosphate  (cytoplasm)
   Genes: SCO4988